# Biosynthesis of amino acids - Pseudomonas hygromyciniae
KEGG pathway phyg01230
Organism: Pseudomonas hygromyciniae (Prokaryotes > Bacteria > other Gammaproteobacteria > Pseudomonas)
The steps and any description are KEGG's general ones. This genome's genes are matched to them by orthology.
Only part of this genome's gene assignments is listed here.
Class: Pathway map

Valine/isoleucine biosynthesis, pyruvate => valine / 2-oxobutanoate => isoleucine (module M00019, complete in this genome)
1. Pyruvate => (S)-2-Acetolactate. (S)-2-Acetolactate + CO2 <=> 2 Pyruvate (R00226, EC 2.2.1.6). Catalysed by acetolactate synthase I/III small subunit: ilvN (JTY93_03850).
2. (S)-2-Acetolactate <=> 3-Hydroxy-3-methyl-2-oxobutanoic acid (R05071, EC 1.1.1.86). Catalysed by ketol-acid reductoisomerase: ilvC (JTY93_03855).
3. 3-Hydroxy-3-methyl-2-oxobutanoic acid => (R)-2,3-Dihydroxy-3-methylbutanoate. (R)-2,3-Dihydroxy-3-methylbutanoate + NADP+ <=> 3-Hydroxy-3-methyl-2-oxobutanoic acid + NADPH + H+ (R04440, EC 1.1.1.86). Catalysed by ketol-acid reductoisomerase: ilvC.
- Alternative to steps 2-3: (S)-2-Acetolactate => (R)-2,3-Dihydroxy-3-methylbutanoate. (R)-2,3-Dihydroxy-3-methylbutanoate + NADP+ <=> (S)-2-Acetolactate + NADPH + H+ (R04439, EC 1.1.1.86). Catalysed by ketol-acid reductoisomerase: ilvC.
4. (R)-2,3-Dihydroxy-3-methylbutanoate => 3-Methyl-2-oxobutanoic acid. (R)-2,3-Dihydroxy-3-methylbutanoate <=> 3-Methyl-2-oxobutanoic acid + H2O (R04441, EC 4.2.1.9). Catalysed by dihydroxy-acid dehydratase: ilvD (JTY93_13095), ilvD (JTY93_25745).
5. 3-Methyl-2-oxobutanoic acid <=> L-Valine. L-Valine + 2-Oxoglutarate <=> 3-Methyl-2-oxobutanoic acid + L-Glutamate (R01214, EC 2.6.1.42). Catalysed by branched-chain amino acid aminotransferase: JTY93_16450, JTY93_22490.
6. New starting compound: 2-Oxobutanoate => (S)-2-Aceto-2-hydroxybutanoate. Pyruvate + 2-Oxobutanoate <=> (S)-2-Aceto-2-hydroxybutanoate + CO2 (R08648, EC 2.2.1.6). Catalysed by acetolactate synthase I/III small subunit: ilvN.
7. (S)-2-Aceto-2-hydroxybutanoate <=> (R)-3-Hydroxy-3-methyl-2-oxopentanoate (R05069, EC 1.1.1.86). Catalysed by ketol-acid reductoisomerase: ilvC.
8. (R)-3-Hydroxy-3-methyl-2-oxopentanoate => (R)-2,3-Dihydroxy-3-methylpentanoate. (R)-2,3-Dihydroxy-3-methylpentanoate + NADP+ <=> (R)-3-Hydroxy-3-methyl-2-oxopentanoate + NADPH + H+ (R05068, EC 1.1.1.86). Catalysed by ketol-acid reductoisomerase: ilvC.
9. (R)-2,3-Dihydroxy-3-methylpentanoate => (S)-3-Methyl-2-oxopentanoic acid. (R)-2,3-Dihydroxy-3-methylpentanoate <=> (S)-3-Methyl-2-oxopentanoic acid + H2O (R05070, EC 4.2.1.9). Catalysed by dihydroxy-acid dehydratase: ilvD.
10. (S)-3-Methyl-2-oxopentanoic acid <=> L-Isoleucine. L-Isoleucine + 2-Oxoglutarate <=> (S)-3-Methyl-2-oxopentanoic acid + L-Glutamate (R02199, EC 2.6.1.42). Catalysed by branched-chain amino acid aminotransferase: JTY93_16450, JTY93_22490.

Lysine biosynthesis, succinyl-DAP pathway, aspartate => lysine (module M00016, complete in this genome)
1. L-Aspartate => 4-Phospho-L-aspartate. Reaction R00480.
2. 4-Phospho-L-aspartate => L-Aspartate 4-semialdehyde. L-Aspartate 4-semialdehyde + Orthophosphate + NADP+ <=> 4-Phospho-L-aspartate + NADPH + H+ (R02291, EC 1.2.1.11). Catalysed by aspartate-semialdehyde dehydrogenase: asd (JTY93_17545).
3. L-Aspartate 4-semialdehyde => (2S,4S)-4-Hydroxy-2,3,4,5-tetrahydrodipicolinate. Reaction R10147.
4. (2S,4S)-4-Hydroxy-2,3,4,5-tetrahydrodipicolinate => 2,3,4,5-Tetrahydrodipicolinate. 2,3,4,5-Tetrahydrodipicolinate + NAD+ + H2O <=> (2S,4S)-4-Hydroxy-2,3,4,5-tetrahydrodipicolinate + NADH + H+ (R04198, EC 1.17.1.8). Catalysed by 4-hydroxy-tetrahydrodipicolinate reductase: dapB (JTY93_03600). Alternatively: 2,3,4,5-Tetrahydrodipicolinate + NADP+ + H2O <=> (2S,4S)-4-Hydroxy-2,3,4,5-tetrahydrodipicolinate + NADPH + H+ (R04199, EC 1.17.1.8). Catalysed by 4-hydroxy-tetrahydrodipicolinate reductase: dapB.
5. 2,3,4,5-Tetrahydrodipicolinate => N-Succinyl-2-L-amino-6-oxoheptanedioate. Succinyl-CoA + 2,3,4,5-Tetrahydrodipicolinate + H2O <=> CoA + N-Succinyl-2-L-amino-6-oxoheptanedioate (R04365, EC 2.3.1.117). Catalysed by 2,3,4,5-tetrahydropyridine-2,6-dicarboxylate N-succinyltransferase: dapD (JTY93_05690).
6. N-Succinyl-2-L-amino-6-oxoheptanedioate => N-Succinyl-LL-2,6-diaminoheptanedioate. N-Succinyl-LL-2,6-diaminoheptanedioate + 2-Oxoglutarate <=> N-Succinyl-2-L-amino-6-oxoheptanedioate + L-Glutamate (R04475, EC 2.6.1.17). Catalysed by acetylornithine/N-succinyldiaminopimelate aminotransferase: JTY93_17910, JTY93_24840; N-succinyldiaminopimelate aminotransferase: dapC (JTY93_05710).
7. N-Succinyl-LL-2,6-diaminoheptanedioate => LL-2,6-Diaminoheptanedioate. N-Succinyl-LL-2,6-diaminoheptanedioate + H2O <=> Succinate + LL-2,6-Diaminoheptanedioate (R02734, EC 3.5.1.18). Catalysed by succinyl-diaminopimelate desuccinylase: dapE (JTY93_05665).
8. LL-2,6-Diaminoheptanedioate <=> meso-2,6-Diaminoheptanedioate (R02735, EC 5.1.1.7). Catalysed by diaminopimelate epimerase: dapF (JTY93_11230).
9. meso-2,6-Diaminoheptanedioate => L-Lysine. meso-2,6-Diaminoheptanedioate <=> L-Lysine + CO2 (R00451, EC 4.1.1.20). Catalysed by diaminopimelate decarboxylase: JTY93_10265.

Shikimate pathway, phosphoenolpyruvate + erythrose-4P => chorismate (module M00022, complete in this genome)
1. Phosphoenolpyruvate + D-Erythrose 4-phosphate => 2-Dehydro-3-deoxy-D-arabino-heptonate 7-phosphate. Phosphoenolpyruvate + D-Erythrose 4-phosphate + H2O <=> 2-Dehydro-3-deoxy-D-arabino-heptonate 7-phosphate + Orthophosphate (R01826, EC 2.5.1.54). Catalysed by 3-deoxy-7-phosphoheptulonate synthase: JTY93_09200.
2. 2-Dehydro-3-deoxy-D-arabino-heptonate 7-phosphate => 3-Dehydroquinate. 2-Dehydro-3-deoxy-D-arabino-heptonate 7-phosphate <=> 3-Dehydroquinate + Orthophosphate (R03083, EC 4.2.3.4). Catalysed by 3-dehydroquinate synthase: aroB (JTY93_01885).
3. 3-Dehydroquinate => 3-Dehydroshikimate. 3-Dehydroquinate <=> 3-Dehydroshikimate + H2O (R03084, EC 4.2.1.10). Catalysed by 3-dehydroquinate dehydratase II: aroQ (JTY93_02895), aroQ (JTY93_22965).
4. 3-Dehydroshikimate => Shikimate. Reaction R02413.
5. Shikimate => Shikimate 3-phosphate. ATP + Shikimate <=> ADP + Shikimate 3-phosphate (R02412, EC 2.7.1.71). Catalysed by shikimate kinase: aroK (JTY93_01880).
6. Shikimate 3-phosphate => 5-O-(1-Carboxyvinyl)-3-phosphoshikimate. Phosphoenolpyruvate + Shikimate 3-phosphate <=> Orthophosphate + 5-O-(1-Carboxyvinyl)-3-phosphoshikimate (R03460, EC 2.5.1.19). Catalysed by 3-phosphoshikimate 1-carboxyvinyltransferase: aroA (JTY93_11475).
7. 5-O-(1-Carboxyvinyl)-3-phosphoshikimate => Chorismate. 5-O-(1-Carboxyvinyl)-3-phosphoshikimate <=> Chorismate + Orthophosphate (R01714, EC 4.2.3.5). Catalysed by chorismate synthase: aroC (JTY93_08640).

Histidine biosynthesis, PRPP => histidine (module M00026, complete in this genome)
1. 5-Phospho-alpha-D-ribose 1-diphosphate => 1-(5-Phospho-D-ribosyl)-ATP. 1-(5-Phospho-D-ribosyl)-ATP + Diphosphate <=> ATP + 5-Phospho-alpha-D-ribose 1-diphosphate (R01071, EC 2.4.2.17). Catalysed by ATP phosphoribosyltransferase regulatory subunit: JTY93_02430.
2. 1-(5-Phospho-D-ribosyl)-ATP => Phosphoribosyl-AMP. Reaction R04035.
3. Phosphoribosyl-AMP => 5-(5-Phospho-D-ribosylaminoformimino)-1-(5-phosphoribosyl)-imidazole-4-carboxamide. Phosphoribosyl-AMP + H2O <=> 5-(5-Phospho-D-ribosylaminoformimino)-1-(5-phosphoribosyl)-imidazole-4-carboxamide (R04037, EC 3.5.4.19). Catalysed by phosphoribosyl-AMP cyclohydrolase: hisI (JTY93_01745), hisI (JTY93_27250).
4. 5-(5-Phospho-D-ribosylaminoformimino)-1-(5-phosphoribosyl)-imidazole-4-carboxamide <=> N-(5'-Phospho-D-1'-ribulosylformimino)-5-amino-1-(5''-phospho-D-ribosyl)-4-imidazolecarboxamide (R04640, EC 5.3.1.16). Catalysed by phosphoribosylformimino-5-aminoimidazole carboxamide ribotide isomerase: hisA (JTY93_01470).
5. N-(5'-Phospho-D-1'-ribulosylformimino)-5-amino-1-(5''-phospho-D-ribosyl)-4-imidazolecarboxamide => D-erythro-1-(Imidazol-4-yl)glycerol 3-phosphate. N-(5'-Phospho-D-1'-ribulosylformimino)-5-amino-1-(5''-phospho-D-ribosyl)-4-imidazolecarboxamide + L-Glutamine <=> D-erythro-1-(Imidazol-4-yl)glycerol 3-phosphate + 1-(5'-Phosphoribosyl)-5-amino-4-imidazolecarboxamide + L-Glutamate (R04558, EC 4.3.2.10). Catalysed by imidazole glycerol-phosphate synthase subunit HisF: hisF (JTY93_01475), hisF (JTY93_09000); imidazole glycerol-phosphate synthase subunit HisH: hisH (JTY93_01460), hisH (JTY93_08995).
6. D-erythro-1-(Imidazol-4-yl)glycerol 3-phosphate => 3-(Imidazol-4-yl)-2-oxopropyl phosphate. D-erythro-1-(Imidazol-4-yl)glycerol 3-phosphate <=> 3-(Imidazol-4-yl)-2-oxopropyl phosphate + H2O (R03457, EC 4.2.1.19). Catalysed by imidazoleglycerol-phosphate dehydratase: hisB (JTY93_01455).
7. 3-(Imidazol-4-yl)-2-oxopropyl phosphate => L-Histidinol phosphate. L-Histidinol phosphate + 2-Oxoglutarate <=> 3-(Imidazol-4-yl)-2-oxopropyl phosphate + L-Glutamate (R03243, EC 2.6.1.9). Catalysed by histidinol-phosphate aminotransferase: JTY93_08840, hisC (JTY93_10280), JTY93_22035.
8. L-Histidinol phosphate => L-Histidinol. Reaction R03013.
9. L-Histidinol => L-Histidinal. L-Histidinol + NAD+ <=> L-Histidinal + NADH + H+ (R03012, EC 1.1.1.23). Catalysed by histidinol dehydrogenase: hisD (JTY93_22040).
10. L-Histidinal => L-Histidine. L-Histidinal + H2O + NAD+ <=> L-Histidine + NADH + H+ (R01163, EC 1.1.1.23). Catalysed by histidinol dehydrogenase: hisD.

Ornithine biosynthesis, glutamate => ornithine (module M00028, complete in this genome)
1. L-Glutamate => N-Acetyl-L-glutamate. Acetyl-CoA + L-Glutamate <=> CoA + N-Acetyl-L-glutamate (R00259, EC 2.3.1.1). Catalysed by glutamate N-acetyltransferase / amino-acid N-acetyltransferase: argJ (JTY93_20475); amino-acid N-acetyltransferase: argA (JTY93_26060).
2. N-Acetyl-L-glutamate => N-Acetyl-L-glutamate 5-phosphate. ATP + N-Acetyl-L-glutamate <=> ADP + N-Acetyl-L-glutamate 5-phosphate (R02649, EC 2.7.2.8). Catalysed by acetylglutamate kinase: argB (JTY93_26740).
3. N-Acetyl-L-glutamate 5-phosphate => N-Acetyl-L-glutamate 5-semialdehyde. Reaction R03443.
4. N-Acetyl-L-glutamate 5-semialdehyde => N-Acetylornithine. N-Acetylornithine + 2-Oxoglutarate <=> N-Acetyl-L-glutamate 5-semialdehyde + L-Glutamate (R02283, EC 2.6.1.11). Catalysed by acetylornithine/N-succinyldiaminopimelate aminotransferase: JTY93_17910, JTY93_24840.
5. N-Acetylornithine => L-Ornithine. N-Acetylornithine + H2O <=> Acetate + L-Ornithine (R00669, EC 3.5.1.16). Catalysed by acetylornithine deacetylase: argE (JTY93_26065). Alternatively: N-Acetylornithine + L-Glutamate <=> L-Ornithine + N-Acetyl-L-glutamate (R02282, EC 2.3.1.35). Catalysed by glutamate N-acetyltransferase / amino-acid N-acetyltransferase: argJ.

Pentose phosphate pathway, non-oxidative phase, fructose-6P => ribose-5P (module M00007, complete in this genome)
1. D-Fructose 6-phosphate + D-Glyceraldehyde 3-phosphate <=> D-Erythrose 4-phosphate + D-Xylulose 5-phosphate (R01067, EC 2.2.1.1). Catalysed by transketolase: tkt (JTY93_25300).
2. D-Erythrose 4-phosphate + D-Fructose 6-phosphate <=> Sedoheptulose 7-phosphate + D-Glyceraldehyde 3-phosphate. Sedoheptulose 7-phosphate + D-Glyceraldehyde 3-phosphate <=> D-Erythrose 4-phosphate + D-Fructose 6-phosphate (R08575, EC 2.2.1.2). Catalysed by transaldolase: tal (JTY93_17985).
3. Sedoheptulose 7-phosphate + D-Glyceraldehyde 3-phosphate <=> D-Ribose 5-phosphate + D-Xylulose 5-phosphate (R01641, EC 2.2.1.1). Catalysed by transketolase: tkt.
4. D-Xylulose 5-phosphate <=> D-Ribulose 5-phosphate. D-Ribulose 5-phosphate <=> D-Xylulose 5-phosphate (R01529, EC 5.1.3.1). Catalysed by ribulose-phosphate 3-epimerase: rpe (JTY93_24270).
5. D-Ribulose 5-phosphate <=> D-Ribose 5-phosphate. D-Ribose 5-phosphate <=> D-Ribulose 5-phosphate (R01056, EC 5.3.1.6). Catalysed by ribose 5-phosphate isomerase A: rpiA (JTY93_25870); ribose 5-phosphate isomerase B: rpiB (JTY93_14945).

Glycolysis, core module involving three-carbon compounds (module M00002, complete in this genome)
1. Glycerone phosphate <=> D-Glyceraldehyde 3-phosphate. D-Glyceraldehyde 3-phosphate <=> Glycerone phosphate (R01015, EC 5.3.1.1). Catalysed by triosephosphate isomerase (TIM): JTY93_03650.
2. D-Glyceraldehyde 3-phosphate <=> 3-Phospho-D-glyceroyl phosphate. D-Glyceraldehyde 3-phosphate + Orthophosphate + NAD+ <=> 3-Phospho-D-glyceroyl phosphate + NADH + H+ (R01061, EC 1.2.1.12). Catalysed by glyceraldehyde 3-phosphate dehydrogenase (phosphorylating): JTY93_18085.
3. 3-Phospho-D-glyceroyl phosphate <=> 3-Phospho-D-glycerate. Reaction R01512.
4. 3-Phospho-D-glycerate <=> 2-Phospho-D-glycerate. Reaction R01518.
5. 2-Phospho-D-glycerate <=> Phosphoenolpyruvate. 2-Phospho-D-glycerate <=> Phosphoenolpyruvate + H2O (R00658, EC 4.2.1.11). Catalysed by enolase 1/2/3: eno (JTY93_05825).
6. Phosphoenolpyruvate => Pyruvate. ATP + Pyruvate <=> ADP + Phosphoenolpyruvate (R00200, EC 2.7.1.40). Catalysed by pyruvate kinase: pyk (JTY93_07885), pyk (JTY93_20560).

Serine biosynthesis, glycerate-3P => serine (module M00020, complete in this genome)
1. 3-Phospho-D-glycerate <=> 3-Phosphonooxypyruvate. 3-Phospho-D-glycerate + NAD+ <=> 3-Phosphonooxypyruvate + NADH + H+ (R01513, EC 1.1.1.95). Catalysed by D-3-phosphoglycerate dehydrogenase / 2-oxoglutarate reductase: serA (JTY93_25900).
2. 3-Phosphonooxypyruvate <=> O-Phospho-L-serine. O-Phospho-L-serine + 2-Oxoglutarate <=> 3-Phosphonooxypyruvate + L-Glutamate (R04173, EC 2.6.1.52). Catalysed by phosphoserine aminotransferase: serC (JTY93_08830).
3. O-Phospho-L-serine => L-Serine. O-Phospho-L-serine + H2O <=> L-Serine + Orthophosphate (R00582, EC 3.1.3.3). Catalysed by phosphoserine phosphatase: serB (JTY93_02335); phosphoserine / homoserine phosphotransferase: thrH (JTY93_18655).

Tryptophan biosynthesis, chorismate => tryptophan (module M00023, complete in this genome)
1. Chorismate => Anthranilate. Reaction R00985 or R00986.
2. Anthranilate => N-(5-Phospho-D-ribosyl)anthranilate. N-(5-Phospho-D-ribosyl)anthranilate + Diphosphate <=> Anthranilate + 5-Phospho-alpha-D-ribose 1-diphosphate (R01073, EC 2.4.2.18). Catalysed by anthranilate phosphoribosyltransferase: trpD (JTY93_24245).
3. N-(5-Phospho-D-ribosyl)anthranilate => 1-(2-Carboxyphenylamino)-1-deoxy-D-ribulose 5-phosphate. Reaction R03509.
4. 1-(2-Carboxyphenylamino)-1-deoxy-D-ribulose 5-phosphate => Indoleglycerol phosphate. 1-(2-Carboxyphenylamino)-1-deoxy-D-ribulose 5-phosphate <=> Indoleglycerol phosphate + CO2 + H2O (R03508, EC 4.1.1.48). Catalysed by indole-3-glycerol phosphate synthase: trpC (JTY93_24240).
5. Indoleglycerol phosphate => L-Tryptophan. L-Serine + Indoleglycerol phosphate <=> L-Tryptophan + D-Glyceraldehyde 3-phosphate + H2O (R02722, EC 4.2.1.20). Catalysed by tryptophan synthase alpha chain: JTY93_00175; tryptophan synthase beta chain: trpB (JTY93_00180).

Phenylalanine biosynthesis, chorismate => phenylpyruvate => phenylalanine (module M00024, complete in this genome)
1. Chorismate <=> Prephenate (R01715, EC 5.4.99.5). Catalysed by chorismate mutase / prephenate dehydratase: pheA (JTY93_08835).
2. Prephenate => Phenylpyruvate. Prephenate <=> Phenylpyruvate + H2O + CO2 (R01373, EC 4.2.1.51). Catalysed by chorismate mutase / prephenate dehydratase: pheA.
3. Phenylpyruvate => L-Phenylalanine. L-Phenylalanine + 2-Oxoglutarate <=> Phenylpyruvate + L-Glutamate (R00694, EC 2.6.1.1, 2.6.1.57, 2.6.1.9). Catalysed by aspartate aminotransferase: JTY93_07440; histidinol-phosphate aminotransferase: JTY93_08840, hisC, JTY93_22035; aromatic-amino-acid transaminase: JTY93_17660.

Cysteine biosynthesis, serine => cysteine (module M00021, complete in this genome)
1. L-Serine => O-Acetyl-L-serine. L-Serine + Acetyl-CoA <=> O-Acetyl-L-serine + CoA (R00586, EC 2.3.1.30). Catalysed by serine O-acetyltransferase: cysE (JTY93_05090).
2. O-Acetyl-L-serine + Hydrogen sulfide => L-Cysteine. O-Acetyl-L-serine + Hydrogen sulfide <=> L-Cysteine + Acetate (R00897, EC 2.5.1.47). Catalysed by cysteine synthase: JTY93_06030.

Citrate cycle, first carbon oxidation, oxaloacetate => 2-oxoglutarate (module M00010, complete in this genome)
1. Oxaloacetate + Acetyl-CoA => Citrate. Citrate + CoA <=> Acetyl-CoA + H2O + Oxaloacetate (R00351, EC 2.3.3.1, 2.3.3.5). Catalysed by citrate synthase: gltA (JTY93_07965); 2-methylcitrate synthase: prpC (JTY93_18605).
2. Citrate => Isocitrate. Citrate <=> cis-Aconitate + H2O (R01325, EC 4.2.1.3). Catalysed by aconitate hydratase 2 / 2-methylisocitrate dehydratase: acnB (JTY93_10830); aconitate hydratase A / 2-methylisocitrate dehydratase: acnA (JTY93_18210). Then: Isocitrate <=> cis-Aconitate + H2O (R01900, EC 4.2.1.3). Catalysed by aconitate hydratase 2 / 2-methylisocitrate dehydratase: acnB; aconitate hydratase A / 2-methylisocitrate dehydratase: acnA. Alternatively: Citrate <=> Isocitrate (R01324, EC 4.2.1.3). Catalysed by aconitate hydratase 2 / 2-methylisocitrate dehydratase: acnB; aconitate hydratase A / 2-methylisocitrate dehydratase: acnA.
3. Isocitrate => 2-Oxoglutarate. Reaction R01899 then R00268 or R00267 or R00709.

Methionine biosynthesis, aspartate => homoserine => methionine (module M00017, partly present)
1. L-Aspartate => 4-Phospho-L-aspartate. Reaction R00480.
2. 4-Phospho-L-aspartate => L-Aspartate 4-semialdehyde. Reaction R02291 (asd), as in step 2 of module M00016.
3. L-Aspartate 4-semialdehyde => L-Homoserine. Reaction R01773 or R01775.
4. L-Homoserine => O-Succinyl-L-homoserine. Reaction R01777.
5. O-Succinyl-L-homoserine => L-Cystathionine. Reaction R03260.
6. From the product of step 3: L-Homoserine => O-Phospho-L-homoserine. ATP + L-Homoserine <=> ADP + O-Phospho-L-homoserine (R01771, EC 2.7.1.39). Catalysed by phosphoserine / homoserine phosphotransferase: thrH.
7. O-Phospho-L-homoserine => L-Cystathionine. Reaction R13363.
8. L-Cystathionine => L-Homocysteine. L-Cystathionine + H2O <=> L-Homocysteine + Ammonia + Pyruvate (R01286, EC 4.4.1.13). Catalysed by cysteine-S-conjugate beta-lyase: JTY93_14090.
9. L-Homocysteine => L-Methionine. 5-Methyltetrahydrofolate + L-Homocysteine <=> Tetrahydrofolate + L-Methionine (R00946, EC 2.1.1.13). Catalysed by 5-methyltetrahydrofolate--homocysteine methyltransferase: metH (JTY93_13885). Alternatively: 5-Methyltetrahydropteroyltri-L-glutamate + L-Homocysteine <=> Tetrahydropteroyltri-L-glutamate + L-Methionine (R04405, EC 2.1.1.14). Catalysed by 5-methyltetrahydropteroyltriglutamate--homocysteine methyltransferase: metE (JTY93_10465).

Isoleucine biosynthesis, pyruvate => 2-oxobutanoate (module M00535, partly present)
1. Pyruvate => (R)-2-Methylmalate. Reaction R07399.
2. (R)-2-Methylmalate => 2-Methylmaleate. (R)-2-Methylmalate <=> 2-Methylmaleate + H2O (R03896, EC 4.2.1.35). Catalysed by 3-isopropylmalate/(R)-2-methylmalate dehydratase large subunit: leuC (JTY93_17565); 3-isopropylmalate/(R)-2-methylmalate dehydratase small subunit: leuD (JTY93_17560).
3. 2-Methylmaleate => D-erythro-3-Methylmalate. 2-Methylmaleate + H2O <=> D-erythro-3-Methylmalate (R03898, EC 4.2.1.35). Catalysed by 3-isopropylmalate/(R)-2-methylmalate dehydratase large subunit: leuC; 3-isopropylmalate/(R)-2-methylmalate dehydratase small subunit: leuD.
4. D-erythro-3-Methylmalate => 2-Oxobutanoate. 2-Oxobutanoate + CO2 + NADH + H+ <=> D-erythro-3-Methylmalate + NAD+ (R00994, EC 1.1.1.85). Catalysed by 3-isopropylmalate dehydrogenase: leuB (JTY93_17550).

Further reactions
- N-Acetyl-L-citrulline => L-Citrulline. N-Acetyl-L-citrulline + H2O <=> Acetate + L-Citrulline (R09107, EC 3.5.1.16). Catalysed by acetylornithine deacetylase: argE.
- N-(L-Arginino)succinate => L-Arginine + Fumarate. N-(L-Arginino)succinate <=> Fumarate + L-Arginine (R01086, EC 4.3.2.1). Catalysed by argininosuccinate lyase: argH (JTY93_26415).
- L-Threonine => 2-Oxobutanoate. L-Threonine <=> 2-Oxobutanoate + Ammonia (R00996, EC 4.3.1.19). Catalysed by threonine dehydratase: ilvA (JTY93_13540), ilvA (JTY93_25865).
- O-Phospho-L-homoserine => L-Threonine. O-Phospho-L-homoserine + H2O <=> L-Threonine + Orthophosphate (R01466, EC 4.2.3.1). Catalysed by threonine synthase: JTY93_05405.
- D-Fructose 1,6-bisphosphate <=> D-Glyceraldehyde 3-phosphate. D-Fructose 1,6-bisphosphate <=> Glycerone phosphate + D-Glyceraldehyde 3-phosphate (R01068, EC 4.1.2.13). Catalysed by fructose-bisphosphate aldolase, class II: fba (JTY93_25275).
- 3-(4-Hydroxyphenyl)pyruvate => L-Tyrosine. L-Tyrosine + 2-Oxoglutarate <=> 3-(4-Hydroxyphenyl)pyruvate + L-Glutamate (R00734, EC 2.6.1.1, 2.6.1.57, 2.6.1.9). Catalysed by aspartate aminotransferase: JTY93_07440; histidinol-phosphate aminotransferase: JTY93_08840, hisC, JTY93_22035; aromatic-amino-acid transaminase: JTY93_17660.
- Prephenate => L-Arogenate. Oxaloacetate + L-Arogenate <=> L-Aspartate + Prephenate (R01731, EC 2.6.1.57). Catalysed by aromatic-amino-acid transaminase: JTY93_17660.
- L-Arogenate => L-Phenylalanine. L-Arogenate <=> L-Phenylalanine + H2O + CO2 (R00691, EC 4.2.1.51). Catalysed by chorismate mutase / prephenate dehydratase: pheA.
- L-Aspartate 4-semialdehyde => L-2,4-Diaminobutanoate. L-Glutamate + L-Aspartate 4-semialdehyde <=> 2-Oxoglutarate + L-2,4-Diaminobutanoate (R06977, EC 2.6.1.76). Catalysed by diaminobutyrate-2-oxoglutarate transaminase: JTY93_09570.
- Pyruvate => Oxaloacetate. ATP + Pyruvate + HCO3- <=> ADP + Orthophosphate + Oxaloacetate (R00344, EC 6.4.1.1). Catalysed by pyruvate carboxylase subunit B: oadA (JTY93_27140).
- 3-Methyl-2-oxobutanoic acid => alpha-Isopropylmalate. alpha-Isopropylmalate + CoA <=> Acetyl-CoA + 3-Methyl-2-oxobutanoic acid + H2O (R01213, EC 2.3.3.13). Catalysed by 2-isopropylmalate synthase: leuA (JTY93_05190).
- alpha-Isopropylmalate => (2R,3S)-3-Isopropylmalate. (2R,3S)-3-Isopropylmalate <=> alpha-Isopropylmalate (R10170, EC 4.2.1.33). Catalysed by 3-isopropylmalate/(R)-2-methylmalate dehydratase large subunit: leuC; 3-isopropylmalate/(R)-2-methylmalate dehydratase small subunit: leuD.
- (2R,3S)-3-Isopropylmalate => 4-Methyl-2-oxopentanoate. (2R,3S)-3-Isopropylmalate + NAD+ <=> 4-Methyl-2-oxopentanoate + CO2 + NADH + H+ (R10052, EC 1.1.1.85). Catalysed by 3-isopropylmalate dehydrogenase: leuB.
- L-Aspartate <=> Oxaloacetate. L-Aspartate + 2-Oxoglutarate <=> Oxaloacetate + L-Glutamate (R00355, EC 2.6.1.1). Catalysed by aspartate aminotransferase: JTY93_07440.
- L-Glutamine => L-Glutamate. 2 L-Glutamate + NADP+ <=> L-Glutamine + 2-Oxoglutarate + NADPH + H+ (R00114, EC 1.4.1.13). Catalysed by glutamate synthase (NADPH) large chain: gltB (JTY93_01895).
- Glycine <=> L-Serine. 5,10-Methylenetetrahydrofolate + Glycine + H2O <=> Tetrahydrofolate + L-Serine (R00945, EC 2.1.2.1). Catalysed by glycine hydroxymethyltransferase: JTY93_22840.
- L-Serine => Pyruvate. L-Serine <=> Pyruvate + Ammonia (R00220, EC 4.3.1.17, 4.3.1.19). Catalysed by L-serine dehydratase: JTY93_25155; threonine dehydratase: ilvA.
- 2-Oxoglutarate <=> L-Glutamate. L-Alanine + 2-Oxoglutarate <=> Pyruvate + L-Glutamate (R00258, EC 2.6.1.2). Catalysed by alanine-synthesizing transaminase: JTY93_09320.
- O-Phospho-L-serine => L-Cysteine. O-Phospho-L-serine + Hydrogen sulfide <=> L-Cysteine + Orthophosphate (R07274, EC 2.5.1.47). Catalysed by cysteine synthase: JTY93_06030.
- O-Acetyl-L-serine => S-Sulfo-L-cysteine. O-Acetyl-L-serine + Thiosulfate <=> S-Sulfo-L-cysteine + Acetate (R03132, EC 2.5.1.144). Catalysed by S-sulfo-L-cysteine synthase (O-acetyl-L-serine-dependent): cysM (JTY93_07215).
- L-Histidinol => L-Histidine. L-Histidinol + 2 NAD+ + H2O <=> L-Histidine + 2 NADH + 2 H+ (R01158, EC 1.1.1.23). Catalysed by histidinol dehydrogenase: hisD.
- L-Leucine <=> 4-Methyl-2-oxopentanoate. L-Leucine + 2-Oxoglutarate <=> 4-Methyl-2-oxopentanoate + L-Glutamate (R01090, EC 2.6.1.42). Catalysed by branched-chain amino acid aminotransferase: JTY93_16450, JTY93_22490.

Modules complete in this genome
- Valine/isoleucine biosynthesis, pyruvate => valine / 2-oxobutanoate => isoleucine (M00019)
- Serine biosynthesis, glycerate-3P => serine (M00020)
- Cysteine biosynthesis, serine => cysteine (M00021)
- Shikimate pathway, phosphoenolpyruvate + erythrose-4P => chorismate (M00022)
- Tryptophan biosynthesis, chorismate => tryptophan (M00023)
- Phenylalanine biosynthesis, chorismate => phenylpyruvate => phenylalanine (M00024)
- Histidine biosynthesis, PRPP => histidine (M00026)
- Ornithine biosynthesis, glutamate => ornithine (M00028)
- Citrate cycle, first carbon oxidation, oxaloacetate => 2-oxoglutarate (M00010)
- Glycolysis, core module involving three-carbon compounds (M00002)
- Pentose phosphate pathway, non-oxidative phase, fructose-6P => ribose-5P (M00007)
- Lysine biosynthesis, succinyl-DAP pathway, aspartate => lysine (M00016)
- Isoleucine biosynthesis, threonine => 2-oxobutanoate => isoleucine (M00570)
- Leucine biosynthesis, 2-oxoisovalerate => 2-oxoisocaproate (M00432)
